Glucosinolate biosynthesis in Oribacterium parvum ACB1
Subsystem of 796943.122 (emmamglass/ProbioticsAndWomensHealth), a genome-scale metabolic model of Oribacterium parvum ACB1. It holds 6 reactions and 1 gene.
The model file names no subsystems; reactions are grouped by the subsystem or pathway that their identifiers have in BiGG, VMH, KEGG or MetaCyc, so a group may be only a fragment of its pathway.
The model names genes by KEGG entries, such as csh:Closa_2204. These are probably homologs, not this organism's own genes.

- 2-(2'-Methylthio)ethylmalate <-> 3-(2'-Methylthio)ethylmalate in the cytosol. 2-(2'-methylthio)ethylmalate hydroxymutase (EC 5.4.4.-), encoded by csh:Closa_2204.
- 2-(7'-Methylthio)heptylmalate <-> 3-(7'-Methylthio)heptylmalate in the cytosol. 2-(3'-methylthio)heptylmalate hydroxymutase (EC 5.4.4.-), encoded by csh:Closa_2204.
- 2-(4'-Methylthio)butylmalate <-> 3-(4'-Methylthio)butylmalate in the cytosol. 2-(3'-methylthio)butylmalate hydroxymutase (EC 5.4.4.-), encoded by csh:Closa_2204.
- 2-(5'-Methylthio)pentylmalate <-> 3-(5'-Methylthio)pentylmalate in the cytosol. 2-(3'-methylthio)pentylmalate hydroxymutase (EC 5.4.4.-), encoded by csh:Closa_2204.
- 2-(6'-Methylthio)hexylmalate <-> 3-(6'-Methylthio)hexylmalate in the cytosol. 2-(3'-methylthio)hexylmalate hydroxymutase (EC 5.4.4.-), encoded by csh:Closa_2204.
- 2-(3'-Methylthio)propylmalate <-> 3-(3'-Methylthio)propylmalate in the cytosol. 2-(3'-methylthio)propylmalate hydroxymutase (EC 5.4.4.-), encoded by csh:Closa_2204.